AGORA2 Aeromonas veronii AER39: Tryptophan metabolism
Organism: Aeromonas veronii AER39
17 reactions and 30 genes.

1. 5-Hydroxy-L-Tryptophan Decarboxy-Lyase (5HLTDL), EC 4.1.1.28
   5-hydroxy-L-tryptophan + proton => Carbon dioxide + Serotonin  (cytosol)
   Genes: WP_005336094.1 or HMPREF1167_RS07670
   MetaNetX MNXR95078

2. 5-Hydroxykynurenamine Decarboxy-Lyase (5HXKYNDCL), EC 4.1.1.28
   5-hydroxykynurenine + proton => 5-Hydroxykynurenamine + Carbon dioxide  (cytosol)
   Genes: WP_005336094.1 or HMPREF1167_RS07670
   MetaNetX MNXR279

3. Acetyl Coenzyme A C-Acetyltransferase (ACACT1r), EC 2.3.1.9
   2 Acetyl-CoA <=> Acetoacetyl-CoA + Coenzyme A  (cytosol)
   Genes: (WP_005333231.1 or HMPREF1167_RS00475 or HMPREF1167_RS16270 or HMPREF1167_RS00415 or WP_005339477.1) or (HMPREF1167_RS00415 or WP_005333250.1 or HMPREF1167_RS00475 or HMPREF1167_RS16270)
   Rhea 21039; KEGG R00238; MetaNetX MNXR95194

4. anthranilate synthase (ANS), EC 4.1.3.27
   chorismate + L-glutamine => anthranilate + L-glutamate + proton + Pyruvate  (cytosol)
   Genes: 1073382.3.2554_1.peg or 1073382.3.2555_2.peg
   MetaNetX MNXR32743

5. anthranilate phosphoribosyltransferase (ANPRT), EC 2.4.2.18
   anthranilate + 5-Phospho-alpha-D-ribose 1-diphosphate => Diphosphate + N-(5-Phospho-D-ribosyl)anthranilate  (cytosol)
   Genes: 1073382.3.2556_5.peg
   MetaNetX MNXR68365

6. phosphoribosylanthranilate isomerase (PRAI), EC 5.3.1.24
   N-(5-Phospho-D-ribosyl)anthranilate <=> 1-(2-Carboxyphenylamino)-1-deoxy-D-ribulose 5-phosphate  (cytosol)
   Genes: 1073382.3.2557_9_6.peg
   MetaNetX MNXR4422

7. indole-3-glycerol-phosphate synthase (IGPS), EC 4.1.1.48
   1-(2-Carboxyphenylamino)-1-deoxy-D-ribulose 5-phosphate + proton => C-(3-Indolyl)-glycerol 3-phosphate + Carbon dioxide + Water  (cytosol)
   Genes: 1073382.3.2557_9_6.peg
   MetaNetX MNXR3091

8. tryptophan synthase (indoleglycerol phosphate) (TRPS1), EC 4.2.1.20
   C-(3-Indolyl)-glycerol 3-phosphate + L-serine => Glyceraldehyde 3-phosphate + Water + L-tryptophan  (cytosol)
   Genes: 1073382.3.2558_11.peg or 1073382.3.2559_10.peg
   MetaNetX MNXR7565

9. (1S,2R)-1-C-(indol-3-yl)glycerol 3-phosphate (TRPS3r), EC 4.2.1.20
   C-(3-Indolyl)-glycerol 3-phosphate <=> Glyceraldehyde 3-phosphate + Indole  (cytosol)
   Genes: (HMPREF1167_RS12820 and HMPREF1167_RS12815) or HMPREF1167_RS16070
   MetaNetX MNXR9546

10. tryptophan synthase (indole) (TRPS2), EC 4.2.1.122, 4.2.1.20
   Indole + L-serine => Water + L-tryptophan  (cytosol)
   Genes: (HMPREF1167_RS12815 and HMPREF1167_RS12820) or HMPREF1167_RS16070

11. L-Tryptophan Decarboxy-Lyase (LTDCL), EC 4.1.1.28
   proton + L-tryptophan => Carbon dioxide + Tryptamine  (cytosol)
   Genes: WP_005336094.1 or HMPREF1167_RS07670
   Rhea 30342; KEGG R00685; MetaNetX MNXR101250

12. Tryptophanase (L-tryptophan) irreversible (TRPAS2i)
   Water + L-tryptophan => Indole + Ammonium + Pyruvate  (cytosol)
   Genes: HMPREF1167_RS00545

13. anthranilate synthase 2 (ANS2), EC 4.1.3.27
   chorismate + Ammonium => anthranilate + Water + proton + Pyruvate  (cytosol)
   Genes: (HMPREF1167_RS12800 and HMPREF1167_RS12795) or (HMPREF1167_RS00135 or WP_005333128.1)
   MetaNetX MNXR81688

14. 5-(2-Formylethyl)-4,6-dihydroxypicolinate: NADP+ Oxidoreductase (FEDHPNTOR)
   5-(beta-Formylethyl)-4,6-dihydroxypicolinate + Water + Nicotinamide adenine dinucleotide phosphate <=> 5-(beta-Carboxyethyl)-4,6-dihydroxypicolinate + 2 proton + Nicotinamide adenine dinucleotide phosphate - reduced  (cytosol)
   Genes: WP_005333291.1 or WP_005333776.1 or HMPREF1167_RS00565 or HMPREF1167_RS01745

15. 5-(2-Formylethyl)-4,6-dihydroxypicolinate: NAD+ Oxidoreductase (FEDHPOR)
   5-(beta-Formylethyl)-4,6-dihydroxypicolinate + Water + Nicotinamide adenine dinucleotide <=> 5-(beta-Carboxyethyl)-4,6-dihydroxypicolinate + 2 proton + Nicotinamide adenine dinucleotide - reduced  (cytosol)
   Genes: HMPREF1167_RS01745 or WP_005333776.1 or HMPREF1167_RS00565 or WP_005333291.1

16. Catalase (HMR_4227), EC 1.11.1.6
   2 3-hydroxyanthranilate + 4 O2 => Cinnavalininate + 2 Hydrogen peroxide + 4 proton + 2 superoxide  (cytosol)
   Genes: HMPREF1167_RS08645 or WP_005336438.1 or HMPREF1167_RS08595
   KEGG R02670

17. Picolinic Acid Decarboxylase (PCLAD), EC 4.1.1.45
   cis,cis-2-amino-3-(3-oxoprop-1-enyl)but-2-enedioate + proton => 2-aminomuconate 6-semialdehyde(1-) + Carbon dioxide  (cytosol)
   Genes: pckA
   Rhea 16560; KEGG R04323; MetaNetX MNXR102410